# Cardiolipin Biosynthesis CL(14:1(9Z)/15:1(11Z)/20:1(13Z)/23:1(11Z)) (PW010898)

Organism: Saccharomyces cerevisiae S288C
Source: YMDB

## Reactions of these enzymes among the pathway's metabolites
1. PA(14:1(9Z)/15:1(11Z)) + Hydrogen Ion + Cytidine triphosphate => Pyrophosphate + CDP-DG(14:1(9Z)/15:1(11Z)); enzyme: Phosphatidate cytidylyltransferase (CDS1), Phosphatidate cytidylyltransferase, mitochondrial (TAM41)
2. CDP-DG(14:1(9Z)/15:1(11Z)) + Glycerol 3-phosphate => PGP(16:0/16:0) + Hydrogen Ion + Cytidine monophosphate; enzyme: CDP-diacylglycerol--glycerol-3-phosphate 3-phosphatidyltransferase (PGS1)
3. PGP(16:0/16:0) + water => phosphate + PG(16:0/16:0); enzyme: Phosphatidylglycerophosphatase GEP4, mitochondrial (GEP4)
4. PG(16:0/16:0) + CDP-DG(20:1(13Z)/23:1(11Z)) => Cytidine monophosphate + Hydrogen Ion + CL(14:1(9Z)/15:1(11Z)/20:1(13Z)/23:1(11Z)); enzyme: Cardiolipin synthase (CRD1)
5. CL(14:1(9Z)/15:1(11Z)/20:1(13Z)/23:1(11Z)) => 1-MLCL(0:0/16:0/16:0/16:0); enzyme: Cld1p (N1P9W4)
6. 2-MLCL(16:0/16:0/16:0/0:0) => CL(14:1(9Z)/15:1(11Z)/20:1(13Z)/23:1(11Z)); enzyme: Taz1p (N1NWI7)

## Proteins
Probable 1-acyl-sn-glycerol-3-phosphate acyltransferase (SLC1, YDL052C, P33333); Glycerol-3-phosphate O-acyltransferase 1 (GPT1, YBL011W, P32784); Glycerol-3-phosphate O-acyltransferase 2 (GPT2, YKR067W, P36148); Lysophospholipid acyltransferase (ALE1, YOR175C, Q08548); CDP-diacylglycerol--glycerol-3-phosphate 3-phosphatidyltransferase (PGS1, YCL004W, P25578); Phosphatidate cytidylyltransferase (CDS1, YBR029C, P38221); Cardiolipin synthase (CRD1, YDL142C, Q07560); Lipase 5 (TGL5, YOR081C, Q12043); Lipase 4 (TGL4, YKR089C, P36165); Phosphatidylglycerophosphatase GEP4, mitochondrial (GEP4, YHR100C, P38812); Taz1p (N1NWI7); Cld1p (N1P9W4); Mitochondrial distribution and morphology protein 35 (MDM35, YKL053C-A, O60200); Mitochondrial distribution and morphology protein 10 (MDM10, YAL010C, P18409); Maintenance of mitochondrial morphology protein 1 (MMM1, YLL006W, P41800); Mitochondrial distribution and morphology protein 34 (MDM34, YGL219C, P53083); Phosphatidate cytidylyltransferase, mitochondrial (TAM41, YGR046W, P53230); Protein UPS1, mitochondrial (UPS1, YLR193C, Q05776); Lysophosphatidic acid:oleoyl-CoA acyltransferase 1 (LOA1, YPR139C, Q06508); Mitochondrial distribution and morphology protein 12 (MDM12, YOL009C, Q92328)

## Metabolites
Coenzyme A; Glycerol 3-phosphate; Pyrophosphate; LPA(16:0/0:0); Cytidine triphosphate; Palmityl-CoA; Dihydroxyacetone phosphate; Cytidine monophosphate; NADPH; NADP; hexadec-2-enoyl-CoA; palmitoyl-CoA; hydron; water; phosphate; PA(16:0/16:1(9Z)); CL(14:1(9Z)/15:1(11Z)/20:1(13Z)/23:1(11Z)); 1-MLCL(0:0/16:0/16:0/16:0); 2-MLCL(16:0/16:0/16:0/0:0); CDP-DG(14:1(9Z)/15:1(11Z)); CDP-DG(20:1(13Z)/23:1(11Z)); PA(14:1(9Z)/15:1(11Z)); PGP(16:0/16:0); PG(16:0/16:0); Glycerone phosphate